Cardiolipin Biosynthesis CL(a-13:0/18:2(9Z,11Z)/i-14:0/i-19:0) (SMP0043478, PW044382)

Organism: Homo sapiens
Category: Disease

Summary:
Cardiolipin (CL) is an important component of the inner mitochondrial membrane where it constitutes about 20% of the total lipid composition. It is essential for the optimal function of numerous enzymes that are involved in mitochondrial energy metabolism. (Wikipedia) Cardiolipin biosynthesis occurs mainly in the mitochondria, but there also exists an alternative synthesis route for CDP-diacylglycerol that takes place in the endoplasmic reticulum. This second route may supplement this pathway. All membrane-localized enzymes are coloured dark green in the image. First, dihydroxyacetone phosphate (or glycerone phosphate) from glycolysis is used by the cytosolic enzyme glycerol-3-phosphate dehydrogenase [NAD(+)] to synthesize sn-glycerol 3-phosphate. Second, the mitochondrial outer membrane enzyme glycerol-3-phosphate acyltransferase esterifies an acyl-group to the sn-1 position of sn-glycerol 3-phosphate to form 1-acyl-sn-glycerol 3-phosphate (lysophosphatidic acid or LPA). Third, the enzyme 1-acyl-sn-glycerol-3-phosphate acyltransferase converts LPA into phosphatidic acid (PA or 1,2-diacyl-sn-glycerol 3-phosphate) by esterifying an acyl-group to the sn-2 position of the glycerol backbone. PA is then transferred to the inner mitochondrial membrane to continue cardiolipin synthesis. Fourth, magnesium-dependent phosphatidate cytidylyltransferase catalyzes the conversion of PA into CDP-diacylglycerol. Fifth, CDP-diacylglycerol--glycerol-3-phosphate 3-phosphatidyltransferase synthesizes phosphatidylglycerophosphate (PGP). Sixth, phosphatidylglycerophosphatase and protein-tyrosine phosphatase dephosphorylates PGP to form phosphatidylglycerol (PG). Last, cardiolipin synthase catalyzes the synthesis of cardiolipin by transferring a phosphatidyl group from a second CDP-diacylglycerol to PG. It requires a divalent metal cation cofactor. Newly synthesized cardiolipins undergo remodeling, a process carried out by the enzyme tafazzin. A mutated tafazzin gene disrupts this post-synthetic remodeling and causes Barth syndrome (BTHS), an X-linked human disease (PMID: 16973164). BTHS patients seem to lack acyl specificity and consequently, many potential cardiolipin species can exist (PMID: 16226238).

Reactions and transport:
1. NADH + Dihydroxyacetone phosphate + Hydrogen Ion => NAD + Glycerol 3-phosphate; catalyst: Glycerol-3-phosphate dehydrogenase [NAD(+)], cytoplasmic (GPD1)
2. Anteisotridecanoyl-CoA + Glycerol 3-phosphate => Coenzyme A + LPA(a-13:0/0:0); catalyst: Glycerol-3-phosphate acyltransferase 1, mitochondrial (GPAM)
3. LPA(a-13:0/0:0) + (9Z,11Z)-Octadecadienoyl-CoA => Coenzyme A + PA(a-13:0/18:2(9Z,11Z)); catalyst: 1-acyl-sn-glycerol-3-phosphate acyltransferase epsilon (AGPAT5)
4. Cytidine triphosphate + PA(a-13:0/18:2(9Z,11Z)) => CDP-DG(a-13:0/18:2(9Z,11Z)) + Pyrophosphate; catalyst: Phosphatidate cytidylyltransferase 2 (CDS2); EC 2.7.7.41
5. CDP-DG(a-13:0/18:2(9Z,11Z)) + Glycerol 3-phosphate => Cytidine monophosphate + PGP(a-13:0/18:2(9Z,11Z)); catalyst: CDP-diacylglycerol--glycerol-3-phosphate 3-phosphatidyltransferase, mitochondrial (PGS1); EC 2.7.8.5
6. Water + PGP(a-13:0/18:2(9Z,11Z)) => PG(a-13:0/18:2(9Z,11Z)) + Phosphate; catalyst: Phosphatidylglycerophosphatase and protein-tyrosine phosphatase 1 (PTPMT1)
7. PG(a-13:0/18:2(9Z,11Z)) + CDP-DG(i-14:0/i-19:0) => Cytidine monophosphate + CL(a-13:0/18:2(9Z,11Z)/i-14:0/i-19:0); catalyst: Cardiolipin synthase (CRLS1)

Linked pathways:
Glycolysis via Dihydroxyacetone phosphate

Proteins:
Phosphatidate cytidylyltransferase 2 (CDS2, O95674); Cardiolipin synthase (CRLS1, Q9UJA2); CDP-diacylglycerol--glycerol-3-phosphate 3-phosphatidyltransferase, mitochondrial (PGS1, Q32NB8); Glycerol-3-phosphate acyltransferase 1, mitochondrial (GPAM, Q9HCL2); Glycerol-3-phosphate dehydrogenase [NAD(+)], cytoplasmic (GPD1, P21695); Phosphatidylglycerophosphatase and protein-tyrosine phosphatase 1 (PTPMT1, Q8WUK0); 1-acyl-sn-glycerol-3-phosphate acyltransferase epsilon (AGPAT5, Q9NUQ2)

Metabolites:
(9Z,11Z)-Octadecadienoyl-CoA; Anteisotridecanoyl-CoA; CDP-DG(a-13:0/18:2(9Z,11Z)); CDP-DG(i-14:0/i-19:0); CL(a-13:0/18:2(9Z,11Z)/i-14:0/i-19:0); Coenzyme A; Cytidine monophosphate; Cytidine triphosphate; Dihydroxyacetone phosphate; Glycerol 3-phosphate; Hydrogen Ion; LPA(a-13:0/0:0); NAD; NADH; PA(a-13:0/18:2(9Z,11Z)); PG(a-13:0/18:2(9Z,11Z)); PGP(a-13:0/18:2(9Z,11Z)); Phosphate; Pyrophosphate; Water

References:
PMID 16678169, PMID 21173190, PMID 22409430, PMID 18238778, PMID 16460752, PMID 24549054, PMID 7772607, PMID 14702039, PMID 17974005